One subsystem of KBase model GCF_000304455.1, a genome-scale metabolic model of Cardinium endosymbiont cEper1 of Encarsia pergandiella: 4 reactions.
The model file names no subsystems; reactions are grouped by the subsystem or pathway that their identifiers have in BiGG, VMH, KEGG or MetaCyc, so a group may be only a fragment of its pathway.

- H2O + Phosphoenolpyruvate + D-Erythrose4-phosphate -> Phosphate + DAHP in the cytosol. Phosphoenolpyruvate:D-erythrose-4-phosphate C-(1-carboxyvinyl)transferase (phosphate hydrolysing, 2-carboxy-2-oxoethyl-forming) (EC 2.5.1.54, 4.1.2.15), no gene assigned. KEGG R01826.
- DAHP -> Phosphate + 5-Dehydroquinate in the cytosol. 2-Dehydro-3-deoxy-D-arabino-heptonate 7-phosphate phosphate-lyase (cyclyzing) (EC 4.2.3.4), no gene assigned. KEGG R03083.
- 5-Dehydroquinate -> H2O + 3-Dehydroshikimate in the cytosol. 3-Dehydroquinate hydro-lyase (EC 4.2.1.10), no gene assigned. KEGG R03084.
- 3-Dehydroshikimate -> H2O + Protocatechuate in the cytosol. 3-Dehydroshikimate hydro-lyase (EC 4.2.1.118), no gene assigned. KEGG R01627.

Subsystem: Phenylalanine, tyrosine and tryptophan biosynthesis